Sterol Metabolism in Saccharomyces cerevisiae S288C
Subsystem of clustergrams (jdtibochab/sensitivityAnalysis), a genome-scale metabolic model of Saccharomyces cerevisiae S288C. It holds 49 reactions and 32 genes.

reaction | equation | compartment | EC | gene rule | PMID
C s24 sterol reductase  endoplamic reticular | H+ + Nicotinamide adenine dinucleotide phosphate - reduced + Ergosta 5 7 22 24 28 tetraen 3beta ol => Nicotinamide adenine dinucleotide phosphate + Ergosterol | endoplasmic reticulum | 1.3.1.71 | ERG4 [YGL012W] | -
Episterol ester hydrolase  yeast specific  extracellular | H2O + 0.01 Episterol ester yeast specific => H+ + 0.02 Hexadecanoate (n-C16:0) + 0.655 Hexadecenoate (n-C16:1) + 0.03 Octadecanoate (n-C18:0) + 0.27 Octadecenoate (n-C18:1) + 0.015 Tetradecanoate (n-C14:0) + 0.01 Episterol + 0.01 Hexacosanoate n C260 | extracellular space | - | YEH2 [YLR020C] | -
Ergosterol ester hydrolase  yeast specific  extracellular | H2O + 0.01 Ergosterol ester yeast specific => H+ + 0.02 Hexadecanoate (n-C16:0) + 0.655 Hexadecenoate (n-C16:1) + 0.03 Octadecanoate (n-C18:0) + 0.27 Octadecenoate (n-C18:1) + 0.015 Tetradecanoate (n-C14:0) + 0.01 Ergosterol + 0.01 Hexacosanoate n C260 | extracellular space | - | YEH2 [YLR020C] | -
Fecosterol ester hydrolase  yeast specific  extracellular | H2O + 0.01 Fecosterol ester yeast specific => H+ + 0.02 Hexadecanoate (n-C16:0) + 0.655 Hexadecenoate (n-C16:1) + 0.03 Octadecanoate (n-C18:0) + 0.27 Octadecenoate (n-C18:1) + 0.015 Tetradecanoate (n-C14:0) + 0.01 Fecosterol + 0.01 Hexacosanoate n C260 | extracellular space | - | YEH2 [YLR020C] | -
Hydroxymethylglutaryl CoA reductase | Coenzyme A + 2 Nicotinamide adenine dinucleotide phosphate + R Mevalonate <=> 2 H+ + 2 Nicotinamide adenine dinucleotide phosphate - reduced + Hydroxymethylglutaryl CoA | cytosol | 1.1.1.34 | HMG2 [YLR450W] or HMG1 [YML075C] | -
Hydroxymethylglutaryl CoA synthase | Coenzyme A + H+ + Hydroxymethylglutaryl CoA <=> Acetoacetyl-CoA + Acetyl-CoA + H2O | cytosol | 2.3.3.10 | ERG13 [YML126C] | -
Hydroxymethylglutaryl CoA synthase  mitochondrial | Coenzyme A + H+ + Hydroxymethylglutaryl CoA <=> Acetoacetyl-CoA + Acetyl-CoA + H2O | mitochondrion | 2.3.3.10 | ERG13 [YML126C] | -
Lanosterol ester hydrolase  yeast specific  extracellular | H2O + 0.01 Lanosterol ester yeast specific => H+ + 0.02 Hexadecanoate (n-C16:0) + 0.655 Hexadecenoate (n-C16:1) + 0.03 Octadecanoate (n-C18:0) + 0.27 Octadecenoate (n-C18:1) + 0.015 Tetradecanoate (n-C14:0) + 0.01 Hexacosanoate n C260 + 0.01 Lanosterol | extracellular space | - | YEH2 [YLR020C] | -
Lanosterol synthase | S Squalene 2 3 epoxide => Lanosterol | cytosol | 5.4.99.7 | ERG7 [YHR072W] | -
Acyl CoAlanosterol acyltransferase  yeast specific | 0.655 Hexadecenoyl-CoA (n-C16:1CoA) + 0.27 Octadecenoyl-CoA (n-C18:1CoA) + 0.02 Palmitoyl-CoA (n-C16:0CoA) + 0.03 Stearoyl-CoA (n-C18:0CoA) + 0.015 Tetradecanoyl-CoA (n-C14:0CoA) + 0.01 Hexacosanoyl CoA n C260CoA + 0.01 Lanosterol => Coenzyme A + 0.01 Lanosterol ester yeast specific | cytosol | - | ARE1 [YCR048W] | -
Lanosterol ester hydrolase  yeast specific | H2O + 0.01 Lanosterol ester yeast specific => H+ + 0.02 Hexadecanoate (n-C16:0) + 0.655 Hexadecenoate (n-C16:1) + 0.03 Octadecanoate (n-C18:0) + 0.27 Octadecenoate (n-C18:1) + 0.015 Tetradecanoate (n-C14:0) + 0.01 Hexacosanoate n C260 + 0.01 Lanosterol | cytosol | - | TGL1 [YKL140W] or YEH1 [YLL012W] | -
Cytochrome P450 lanosterol 14 alpha demethylase  NADP | 2 H+ + 3 Nicotinamide adenine dinucleotide phosphate - reduced + 3 O2 + Lanosterol => Formate + 4 H2O + 3 Nicotinamide adenine dinucleotide phosphate + 4 4 dimethylcholesta 8 14 24 trienol | cytosol | - | ERG11 [YHR007C] and NCP1 [YHR042W] | -
C 14 sterol reductase | H+ + Nicotinamide adenine dinucleotide phosphate - reduced + 4 4 dimethylcholesta 8 14 24 trienol => Nicotinamide adenine dinucleotide phosphate + 4 4 dimethylzymosterol | cytosol | - | ERG24 [YNL280C] | -
C 4 sterol methyl oxidase  4 4 dimethylzymosterol | 3 H+ + 3 Nicotinamide adenine dinucleotide phosphate - reduced + 3 O2 + 4 4 dimethylzymosterol => 4 H2O + 3 Nicotinamide adenine dinucleotide phosphate + 4 Methylzymosterol intermediate 1 | cytosol | - | ERG25 [YGR060W] | -
C 3 sterol dehydrogenase  4 methylzymosterol | Nicotinamide adenine dinucleotide + 4 Methylzymosterol intermediate 1 => CO2 + H+ + Nicotinamide adenine dinucleotide - reduced + 4 Methylzymosterol intermediate 2 | cytosol | 5.3.3.1 | ERG26 [YGL001C] | -
C 3 sterol keto reductase  4 methylzymosterol | H+ + Nicotinamide adenine dinucleotide phosphate - reduced + 4 Methylzymosterol intermediate 2 => Nicotinamide adenine dinucleotide phosphate + 4 methylzymosterol | cytosol | 1.1.1.270 | ERG27 [YLR100W] | -
C 4 sterol methyl oxidase  4 methylzymosterol | 3 H+ + 3 Nicotinamide adenine dinucleotide phosphate - reduced + 3 O2 + 4 methylzymosterol => 4 H2O + 3 Nicotinamide adenine dinucleotide phosphate + Zymosterol intermediate 1 | cytosol | - | ERG25 [YGR060W] | -
C 3 sterol dehydrogenase  zymosterol | Nicotinamide adenine dinucleotide + Zymosterol intermediate 1 => CO2 + H+ + Nicotinamide adenine dinucleotide - reduced + Zymosterol intermediate 2 | cytosol | 5.3.3.1 | ERG26 [YGL001C] | -
C 3 sterol keto reductase  zymosterol | H+ + Nicotinamide adenine dinucleotide phosphate - reduced + Zymosterol intermediate 2 => Nicotinamide adenine dinucleotide phosphate + Zymosterol | cytosol | - | ERG27 [YLR100W] | -
Cholestenol delta isomerase  lumped reaction | S-Adenosyl-L-methionine + O2 + Zymosterol => S-Adenosyl-L-homocysteine + H+ + 2 H2O + Ergosta 5 7 22 24 28 tetraen 3beta ol | cytosol | 5.3.3.5 | - | -
S adenosyl methionine delta 24 sterol c methyltransferase | S-Adenosyl-L-methionine + Zymosterol => S-Adenosyl-L-homocysteine + H+ + Fecosterol | cytosol | 2.1.1.41 | ERG6 [YML008C] | -
C 8 sterol isomerase | Fecosterol => Episterol | cytosol | - | ERG2 [YMR202W] | -
C 5 sterol desaturase | H+ + Nicotinamide adenine dinucleotide phosphate - reduced + O2 + Episterol => 2 H2O + Nicotinamide adenine dinucleotide phosphate + Ergosta 5 7 24 28 trienol | cytosol | - | ERG3 [YLR056W] | -
C 22 sterol desaturase  NADP | H+ + Nicotinamide adenine dinucleotide phosphate - reduced + O2 + Ergosta 5 7 24 28 trienol => 2 H2O + Nicotinamide adenine dinucleotide phosphate + Ergosta 5 7 22 24 28 tetraen 3beta ol | cytosol | - | ERG5 [YMR015C] and NCP1 [YHR042W] | -
C 22 sterol desaturase  NAD | H+ + Nicotinamide adenine dinucleotide - reduced + O2 + Ergosta 5 7 24 28 trienol => 2 H2O + Nicotinamide adenine dinucleotide + Ergosta 5 7 22 24 28 tetraen 3beta ol | cytosol | - | (CBR1 [YIL043C] and CYB5 [YNL111C] and ERG5 [YMR015C]) or (CYB5 [YNL111C] and ERG5 [YMR015C] and MCR1 [YKL150W]) | -
Acyl CoAepisterol acyltransferase  yeast specific | 0.655 Hexadecenoyl-CoA (n-C16:1CoA) + 0.27 Octadecenoyl-CoA (n-C18:1CoA) + 0.02 Palmitoyl-CoA (n-C16:0CoA) + 0.03 Stearoyl-CoA (n-C18:0CoA) + 0.015 Tetradecanoyl-CoA (n-C14:0CoA) + 0.01 Episterol + 0.01 Hexacosanoyl CoA n C260CoA => Coenzyme A + 0.01 Episterol ester yeast specific | cytosol | - | ARE1 [YCR048W] | -
Episterol ester hydrolase  yeast specific | H2O + 0.01 Episterol ester yeast specific => H+ + 0.02 Hexadecanoate (n-C16:0) + 0.655 Hexadecenoate (n-C16:1) + 0.03 Octadecanoate (n-C18:0) + 0.27 Octadecenoate (n-C18:1) + 0.015 Tetradecanoate (n-C14:0) + 0.01 Episterol + 0.01 Hexacosanoate n C260 | cytosol | - | YEH1 [YLL012W] or TGL1 [YKL140W] | -
Acyl CoAfecosterol acyltransferase  yeast specific | 0.655 Hexadecenoyl-CoA (n-C16:1CoA) + 0.27 Octadecenoyl-CoA (n-C18:1CoA) + 0.02 Palmitoyl-CoA (n-C16:0CoA) + 0.03 Stearoyl-CoA (n-C18:0CoA) + 0.015 Tetradecanoyl-CoA (n-C14:0CoA) + 0.01 Fecosterol + 0.01 Hexacosanoyl CoA n C260CoA => Coenzyme A + 0.01 Fecosterol ester yeast specific | cytosol | - | ARE1 [YCR048W] | -
Fecosterol ester hydrolase  yeast specific | H2O + 0.01 Fecosterol ester yeast specific => H+ + 0.02 Hexadecanoate (n-C16:0) + 0.655 Hexadecenoate (n-C16:1) + 0.03 Octadecanoate (n-C18:0) + 0.27 Octadecenoate (n-C18:1) + 0.015 Tetradecanoate (n-C14:0) + 0.01 Fecosterol + 0.01 Hexacosanoate n C260 | cytosol | - | TGL1 [YKL140W] or YEH1 [YLL012W] | -
Acyl CoAzymosterol acyltransferase  yeast specific | 0.655 Hexadecenoyl-CoA (n-C16:1CoA) + 0.27 Octadecenoyl-CoA (n-C18:1CoA) + 0.02 Palmitoyl-CoA (n-C16:0CoA) + 0.03 Stearoyl-CoA (n-C18:0CoA) + 0.015 Tetradecanoyl-CoA (n-C14:0CoA) + 0.01 Hexacosanoyl CoA n C260CoA + 0.01 Zymosterol => Coenzyme A + 0.01 Zymosterol ester yeast specific | cytosol | - | ARE1 [YCR048W] | -
Zymosterol ester hydrolase  yeast specific | H2O + 0.01 Zymosterol ester yeast specific => H+ + 0.02 Hexadecanoate (n-C16:0) + 0.655 Hexadecenoate (n-C16:1) + 0.03 Octadecanoate (n-C18:0) + 0.27 Octadecenoate (n-C18:1) + 0.015 Tetradecanoate (n-C14:0) + 0.01 Hexacosanoate n C260 + 0.01 Zymosterol | cytosol | - | TGL1 [YKL140W] or YEH1 [YLL012W] | -
Cytochrome P450 lanosterol 14 alpha demethylase  NAD | 2 H+ + 3 Nicotinamide adenine dinucleotide - reduced + 3 O2 + Lanosterol => Formate + 4 H2O + 3 Nicotinamide adenine dinucleotide + 4 4 dimethylcholesta 8 14 24 trienol | cytosol | - | (CYB5 [YNL111C] and ERG11 [YHR007C] and MCR1 [YKL150W]) or (CBR1 [YIL043C] and CYB5 [YNL111C] and ERG11 [YHR007C]) | -
Mevalonate kinase  atp | ATP + R Mevalonate => ADP + H+ + R 5 Phosphomevalonate | cytosol | 2.7.1.36 | ERG12 [YMR208W] | -
Phosphomevalonate kinase | ATP + R 5 Phosphomevalonate => ADP + R 5 Diphosphomevalonate | cytosol | 2.7.4.2 | ERG8 [YMR220W] | -
Diphosphomevalonate decarboxylase | ATP + R 5 Diphosphomevalonate => ADP + CO2 + Isopentenyl diphosphate + Phosphate | cytosol | 4.1.1.33 | MVD1 [YNR043W] | -
Dimethylallyltranstransferase | Dimethylallyl diphosphate + Isopentenyl diphosphate => Geranyl diphosphate + Diphosphate | cytosol | 2.5.1.1 | ERG20 [YJL167W] | -
Geranyltranstransferase | Geranyl diphosphate + Isopentenyl diphosphate => Farnesyl diphosphate + Diphosphate | cytosol | 2.5.1.10 | ERG20 [YJL167W] | -
Farnesyltranstransferase | Farnesyl diphosphate + Isopentenyl diphosphate => Diphosphate + Geranylgeranyl diphosphate | cytosol | 2.5.1.29 | BTS1 [YPL069C] | -
Squalene synthase | 2 Farnesyl diphosphate + H+ + Nicotinamide adenine dinucleotide phosphate - reduced => Nicotinamide adenine dinucleotide phosphate + 2 Diphosphate + Squalene | cytosol | 2.5.1.21 | ERG9 [YHR190W] | -
Isopentenyl-diphosphate D-isomerase | Isopentenyl diphosphate <=> Dimethylallyl diphosphate | cytosol | 5.3.3.2 | IDI1 [YPL117C] | -
Mevalonate kinase  ctp | CTP + R Mevalonate => CDP + H+ + R 5 Phosphomevalonate | cytosol | 2.7.1.36 | ERG12 [YMR208W] | -
Mevalonate kinase  gtp | GTP + R Mevalonate => GDP + H+ + R 5 Phosphomevalonate | cytosol | 2.7.1.36 | ERG12 [YMR208W] | -
Mevalonate kinase  utp | UTP + R Mevalonate => H+ + UDP + R 5 Phosphomevalonate | cytosol | 2.7.1.36 | ERG12 [YMR208W] | -
Squalene epoxidase  endoplasmic reticular  NADP | H+ + Nicotinamide adenine dinucleotide phosphate - reduced + O2 + Squalene => H2O + Nicotinamide adenine dinucleotide phosphate + S Squalene 2 3 epoxide | endoplasmic reticulum | 1.14.13.132, 1.14.14.17, 1.14.99.7 | ERG1 [YGR175C] and NCP1 [YHR042W] | -
Squalene epoxidase  endoplasmic reticular  NAD | H+ + Nicotinamide adenine dinucleotide - reduced + O2 + Squalene => H2O + Nicotinamide adenine dinucleotide + S Squalene 2 3 epoxide | endoplasmic reticulum | - | (CBR1 [YIL043C] and CYB5 [YNL111C] and ERG1 [YGR175C]) or (CYB5 [YNL111C] and ERG1 [YGR175C] and MCR1 [YKL150W]) | -
Zymosterol ester hydrolase  yeast specific  extracellular | H2O + 0.01 Zymosterol ester yeast specific => H+ + 0.02 Hexadecanoate (n-C16:0) + 0.655 Hexadecenoate (n-C16:1) + 0.03 Octadecanoate (n-C18:0) + 0.27 Octadecenoate (n-C18:1) + 0.015 Tetradecanoate (n-C14:0) + 0.01 Hexacosanoate n C260 + 0.01 Zymosterol | extracellular space | - | YEH2 [YLR020C] | -
Acyl CoAergosterol acyltransferase  yeast specific | 0.655 Hexadecenoyl-CoA (n-C16:1CoA) + 0.27 Octadecenoyl-CoA (n-C18:1CoA) + 0.02 Palmitoyl-CoA (n-C16:0CoA) + 0.03 Stearoyl-CoA (n-C18:0CoA) + 0.015 Tetradecanoyl-CoA (n-C14:0CoA) + 0.01 Ergosterol + 0.01 Hexacosanoyl CoA n C260CoA => Coenzyme A + 0.01 Ergosterol ester yeast specific | cytosol | - | ARE1 [YCR048W] or ARE2 [YNR019W] | -
Ergosterol ester hydrolase  yeast specific | H2O + 0.01 Ergosterol ester yeast specific => H+ + 0.02 Hexadecanoate (n-C16:0) + 0.655 Hexadecenoate (n-C16:1) + 0.03 Octadecanoate (n-C18:0) + 0.27 Octadecenoate (n-C18:1) + 0.015 Tetradecanoate (n-C14:0) + 0.01 Ergosterol + 0.01 Hexacosanoate n C260 | cytosol | - | TGL1 [YKL140W] or YEH1 [YLL012W] | -
UDP glucoseergosterol glucosyltransferase | UDPglucose + Ergosterol => H+ + UDP + Ergosterol 3 beta D glucoside | cytosol | 2.4.1.173 | ATG26 [YLR189C] | -

Genes: ERG24, ERG5, NCP1, CBR1, CYB5, MCR1, ERG4, ERG26, ERG27, ERG25, ERG3, ERG2, ERG20, MVD1, ARE1, YEH1, TGL1, YEH2, ARE2, ATG26, BTS1, HMG2, HMG1, ERG13, IDI1, ERG11, ERG7, ERG12, ERG8, ERG6, ERG1, ERG9